One subsystem of AGORA2 Acinetobacter baumannii MDR ZJ06, a genome-scale metabolic model of Acinetobacter baumannii MDR ZJ06, version 2.01: 25 reactions and 37 genes.

- Ethanol + NAD+ <-> Acetaldehyde + H+ + NADH in the cytosol. alcohol dehydrogenase (ethanol) (EC 1.1.1.1, 1.1.1.71), encoded by ABZJ_RS10155 or ABZJ_RS18915 or ABZJ_RS11815 or ABZJ_RS13765 or ABZJ_RS12065 or ABZJ_RS15510. Rhea 25293; KEGG R00754; MetaNetX MNXR95725.
- Acetaldehyde + H2O + NAD+ -> Acetate + 2 H+ + NADH in the cytosol. Aldehyde Dehydrogenase (Acetaldehyde, NAD) (EC 1.2.1.3, 1.2.1.5), encoded by ABZJ_RS05390 or ABZJ_RS14315 or ABZJ_RS13820 or ABZJ_RS19175 or ABZJ_RS12080 or ABZJ_RS10450 or ABZJ_RS07560 or ABZJ_RS02545. Rhea 25297; KEGG R00710; MetaNetX MNXR95749.
- Acetate + ATP + CoA -> Acetyl-CoA + AMP + Diphosphate in the cytosol. Acetyl Coenzyme A Synthetase (EC 6.2.1.1), encoded by ABZJ_RS18285. Rhea 23179; KEGG R00235; MetaNetX MNXR95413.
- S-Acetyldihydrolipoamide + CoA <-> Acetyl-CoA + dihydrolipoamide in the cytosol. pyruvate dehydrogenase (dihydrolipoamide) reversible (EC 2.3.1.12), encoded by ABZJ_RS18375 or ABZJ_RS09400. MetaNetX MNXR55828.
- dihydrolipoamide + NAD+ -> H+ + lipoamide + NADH in the cytosol. pyruvate dehydrogenase (dihydrolipoamide dehydrogenase) (EC 1.8.1.4), encoded by ABZJ_RS16610 or ABZJ_RS15425 or ABZJ_RS09405. MetaNetX MNXR55548.
- Acetaldehyde + Thiamine diphosphate <-> Hydroxy ethyl Thiamin diphosphate in the cytosol. Thiamin diphosphate carboxylase, encoded by ABZJ_RS14305. MetaNetX MNXR73687.
- D-Glyceraldehyde + H2O + NAD+ -> D-glycerate + 2 H+ + NADH in the cytosol. aldehyde dehydrogenase D glyceraldehyde NAD, encoded by ABZJ_RS05390 or ABZJ_RS14315 or ABZJ_RS07560 or ABZJ_RS10450 or ABZJ_RS12080 or ABZJ_RS19175 or ABZJ_RS13820 or ABZJ_RS02545.
- D-Glycerate 2-phosphate <-> H2O + Phosphoenolpyruvate in the cytosol. Enolase (EC 4.2.1.11), encoded by 497978.4.2118_3.peg. Rhea 10167; KEGG R00658; MetaNetX MNXR97932.
- ADP + H+ + Phosphoenolpyruvate -> ATP + Pyruvate in the cytosol. Pyruvate Kinase (EC 2.7.1.40), no gene assigned. Rhea 18160; KEGG R00200; MetaNetX MNXR103371.
- L-lactate + NAD+ <-> H+ + NADH + Pyruvate in the cytosol. L-Lactate Dehydrogenase (EC 1.1.1.27), encoded by ABZJ_RS00555. Rhea 23447; KEGG R00703; MetaNetX MNXR101040.
- ATP + H2O + Pyruvate -> AMP + 2 H+ + Phosphoenolpyruvate + phosphate in the cytosol. phosphoenolpyruvate synthase (EC 2.7.9.2), encoded by ABZJ_RS12400. MetaNetX MNXR4414.
- ATP + D-Fructose 1-phosphate -> ADP + D-Fructose 1,6-bisphosphate + H+ in the cytosol. fructose-1-phosphate kinase (EC 2.7.1.56), encoded by unknown gene and ABZJ_RS11060. MetaNetX MNXR2301.
- D-Fructose 1,6-bisphosphate <-> Dihydroxyacetone phosphate + Glyceraldehyde 3-phosphate in the cytosol. Fructose-Bisphosphate Aldolase (EC 4.1.2.13), encoded by 497978.4.1688_5.peg. Rhea 14732; KEGG R01068; MetaNetX MNXR99459.
- Dihydroxyacetone phosphate <-> Glyceraldehyde 3-phosphate in the cytosol. Triose-Phosphate Isomerase (EC 5.3.1.1), encoded by 497978.4.375_45.peg. KEGG R01015; MetaNetX MNXR104918.
- Glyceraldehyde 3-phosphate + NAD+ + phosphate <-> 3-Phospho-D-glyceroyl phosphate + H+ + NADH in the cytosol. Glyceraldehyde-3-Phosphate Dehydrogenase (EC 1.2.1.12, 1.2.1.59), encoded by 497978.4.1270_11.peg or 497978.4.529_13.peg. Rhea 10303; KEGG R01061; MetaNetX MNXR100040.
- Glyceraldehyde 3-phosphate + NADP+ + phosphate <-> 3-Phospho-D-glyceroyl phosphate + H+ + NADPH in the cytosol. D-Glyceraldehyde-3-phosphate:NADP+ oxidoreductase(phosphorylating) (EC 1.2.1.13, 1.2.1.59), encoded by 497978.4.2863_15.peg or 497978.4.529_13.peg. MetaNetX MNXR50925.
- 3-Phospho-D-glycerate + ATP <-> 3-Phospho-D-glyceroyl phosphate + ADP in the cytosol. Phosphoglycerate Kinase (EC 2.7.2.3), encoded by 497978.4.1686_30.peg. Rhea 14804; KEGG R01512; MetaNetX MNXR102538.
- D-Fructose 1,6-bisphosphate + H2O -> D-Fructose 6-phosphate + phosphate in the cytosol. Fructose-Bisphosphatase (EC 3.1.3.11), encoded by 497978.4.2924_8.peg. MetaNetX MNXR99465.
- beta-D-glucose 6-phosphate <-> D-Fructose 6-phosphate in the cytosol. beta-D-Glucose 6-phosphate ketol-isomerase (EC 5.3.1.9), encoded by ABZJ_RS00530. MetaNetX MNXR82946.
- D-Glucose 6-phosphate <-> D-Fructose 6-phosphate in the cytosol. Glucose-6-Phosphate Isomerase (EC 5.3.1.9), encoded by 497978.4.103_27.peg. MetaNetX MNXR102535.
- GTP + Oxaloacetate -> CO2 + GDP + Phosphoenolpyruvate in the cytosol. Phosphoenolpyruvate Carboxykinase (GTP) (EC 4.1.1.32), encoded by 497978.4.2997_21.peg. MetaNetX MNXR69652.
- ATP + D-Tagatose 6-phosphate -> ADP + H+ + D-Tagatose 1,6-biphosphate in the cytosol. Phosphofructokinase (EC 2.7.1.11), encoded by unknown gene and ABZJ_RS11060. MetaNetX MNXR4173.
- D-Glycerate 2-phosphate <-> 3-Phospho-D-glycerate in the cytosol. Phosphoglycerate Mutase (EC 5.4.2.1, 5.4.2.11, 5.4.2.12), encoded by 497978.4.285_34.peg. Rhea 15904; KEGG R01518; MetaNetX MNXR102547.
- D-Glucose 1-phosphate <-> D-Glucose 6-phosphate in the cytosol. Phosphoglucomutase (EC 5.4.2.2, 5.4.2.5, 5.4.2.8), encoded by ABZJ_RS04525. KEGG R08639; MetaNetX MNXR102548.
- D-Glucose 6-phosphate <-> beta-D-glucose 6-phosphate in the cytosol. alpha-D-Glucose 6-phosphate ketol-isomerase (EC 5.3.1.9), encoded by ABZJ_RS00530. MetaNetX MNXR69084.

Subsystem: Glycolysis/gluconeogenesis